Biosynthesis of unsaturated fatty acids in Corynebacterium urealyticum DSM 7111
Subsystem of 1267754.3 (emmamglass/PATHGENN), a genome-scale metabolic model of Corynebacterium urealyticum DSM 7111. It holds 5 reactions and 4 genes.
The model file names no subsystems; reactions are grouped by the subsystem or pathway that their identifiers have in BiGG, VMH, KEGG or MetaCyc, so a group may be only a fragment of its pathway.
Gene identifiers with a prefix, such as sma:SAVERM_7259, appear to be sequence matches in KEGG and can belong to other species.

- 3-Oxostearoyl-CoA + NADPH + H+ <=> 3-Hydroxystearoyl-CoA + NADP in the cytosol. rxn07573 (EC 1.1.1.-), encoded by sma:SAVERM_7259 or cur:cu1136.
- (6Z,9Z,12Z,15Z,18Z,21Z)-3-Hydroxytetracosahexa-6,9,12,15,18,21- enoyl-CoA <=> H2O + (2E,6Z,9Z,12Z,15Z,18Z,21Z)-Tetracosahepta-2,6,9,12,15,18,21-enoyl- CoA in the cytosol. rxn07725 (EC 4.2.1.-), encoded by cur:cu0178.
- (2E,6Z,9Z,12Z,15Z,18Z,21Z)-Tetracosahepta-2,6,9,12,15,18,21-enoyl- CoA + FADH2 => (6Z,9Z,12Z,15Z,18Z,21Z)-Tetracosahexaenoyl-CoA + FAD in the cytosol. rxn07724 (EC 1.3.3.6), encoded by cua:CU7111_1778.
- (6Z,9Z,12Z,15Z,18Z)-3-Hydroxytetracosapenta-6,9,12,15,18-enoyl-CoA <=> H2O + (2E,6Z,9Z,12Z,15Z,18Z)-Tetracosahexa-2,6,9,12,15,18-enoyl-CoA in the cytosol. rxn07741 (EC 4.2.1.-), encoded by cur:cu0178.
- (2E,6Z,9Z,12Z,15Z,18Z)-Tetracosahexa-2,6,9,12,15,18-enoyl-CoA + FADH2 => (6Z,9Z,12Z,15Z,18Z)-Tetracosapentaenoyl-CoA + FAD in the cytosol. rxn07740 (EC 1.3.3.6), encoded by cua:CU7111_1778.